Pyrimidine metabolism in Porphyromonas asaccharolytica (strain ATCC 25260 / DSM 20707 / VPI 4198)
Subsystem of Path2Models BMID000000142008, a genome-scale metabolic model of Porphyromonas asaccharolytica (strain ATCC 25260 / DSM 20707 / VPI 4198). It holds 72 reactions and 61 genes.
The model assigns no subsystems; reactions are grouped by the KEGG pathway of their KEGG reaction, so a group may be only a fragment of its pathway. Arrows are two-way because the pipeline did not curate directions.

1. ATP:UMP phosphotransferase (MNXR56029_i), EC 2.7.4.14, 2.7.4.22, 2.7.4.25, 2.7.4.4
   UDP + ADP ⇌ ATP + UMP(2-)  (intracellular)
   Genes: pyrH [Poras_0885] or cmk [Poras_1082] or MetaCyc_GJ3V_917_MONOMER or MetaCyc_GJ3V_1748_MONOMER or MetaCyc_GJ3V_1122_MONOMER

2. UMP:diphosphate phospho-alpha-D-ribosyltransferase (MNXR56037_i), EC 2.4.2.9
   uracil + 5-phosphoribosyl diphosphate ⇌ diphosphate(3-) + UMP(2-)  (intracellular)
   Genes: upp [Poras_0218] or MetaCyc_GJ3V_223_MONOMER

3. Orotidine-5'-phosphate:diphosphate phospho-alpha-D-ribosyl-transferase (MNXR55810_i), EC 2.4.2.10
   orotate + 5-phosphoribosyl diphosphate ⇌ diphosphate(3-) + orotidine 5'-phosphate(3-)  (intracellular)
   Genes: pyrE [Poras_0530] or MetaCyc_GJ3V_541_MONOMER

4. orotidine-5'-phosphate carboxy-lyase (UMP-forming) (MNXR3967_i), EC 4.1.1.23
   H(+) + orotidine 5'-phosphate(3-) ⇌ CO(2) + UMP(2-)  (intracellular)
   Genes: pyrF [Poras_0392] or MetaCyc_GJ3V_401_MONOMER

5. ATP:uridine 5'-phosphotransferase (MNXR5306_i), EC 2.7.1.48
   H(+) + ADP + UMP(2-) ⇌ uridine + ATP  (intracellular)
   Genes: PORAS_RS00515 [Poras_0104] or udk [Poras_0295] or MetaCyc_GJ3V_106_MONOMER or MetaCyc_GJ3V_301_MONOMER

6. UTP:uridine 5'-phosphotransferase (MNXR59210_i), EC 2.7.1.48
   2 H(+) + UDP + UMP(2-) ⇌ UTP (3-) + uridine  (intracellular)
   Genes: PORAS_RS00515 [Poras_0104] or udk [Poras_0295]

7. GTP:uridine 5'-phosphotransferase (MNXR56043_i), EC 2.7.1.48
   H(+) + uridine + GTP ⇌ H(+) + GDP(2-) + UMP(2-)  (intracellular)
   Genes: PORAS_RS00515 [Poras_0104] or udk [Poras_0295] or MetaCyc_GJ3V_106_MONOMER or MetaCyc_GJ3V_301_MONOMER

8. GTP:cytidine 5'-phosphotransferase (MNXR55181_i), EC 2.7.1.-, 2.7.1.48
   H(+) + cytidine + GTP ⇌ H(+) + GDP(2-) + CMP  (intracellular)
   Genes: PORAS_RS00515 [Poras_0104] or udk [Poras_0295]

9. ITP:uridine 5'-phosphotransferase (MNXR56044_i), EC 2.7.1.48
   2 H(+) + UMP(2-) + IDP ⇌ uridine + ITP(3-)  (intracellular)
   Genes: PORAS_RS00515 [Poras_0104] or udk [Poras_0295]

10. ITP:cytidine 5'-phosphotransferase (MNXR59209_i), EC 2.7.1.48
   2 H(+) + CMP + IDP ⇌ cytidine + ITP(3-)  (intracellular)
   Genes: PORAS_RS00515 [Poras_0104] or udk [Poras_0295]

11. ATP:cytidine 5'-phosphotransferase (MNXR1376_i), EC 2.7.1.-, 2.7.1.48, 2.7.1.76
   H(+) + CMP + ADP ⇌ ATP + cytidine  (intracellular)
   Genes: PORAS_RS00515 [Poras_0104] or udk [Poras_0295]

12. UTP:cytidine 5'-phosphotransferase (MNXR59163_i), EC 2.7.1.48
   2 H(+) + UDP + CMP ⇌ UTP (3-) + cytidine  (intracellular)
   Genes: PORAS_RS00515 [Poras_0104] or udk [Poras_0295]

13. dATP:cytidine 5'-phosphotransferase (MNXR59265_i), EC 2.7.1.48
   H(+) + CMP + dADP ⇌ dATP + cytidine  (intracellular)
   Genes: PORAS_RS00515 [Poras_0104] or udk [Poras_0295]

14. dGTP:cytidine 5'-phosphotransferase (MNXR59318_i), EC 2.7.1.48
   2 H(+) + CMP + dGDP ⇌ cytidine + dGTP(3-)  (intracellular)
   Genes: PORAS_RS00515 [Poras_0104] or udk [Poras_0295]

15. dTTP:cytidine 5'-phosphotransferase (MNXR59319_i), EC 2.7.1.48
   2 H(+) + dTDP + CMP ⇌ cytidine + dTTP(3-)  (intracellular)
   Genes: PORAS_RS00515 [Poras_0104] or udk [Poras_0295]

16. dCTP:cytidine 5'-phosphotransferase (MNXR59359_i), EC 2.7.1.48
   2 H(+) + CMP + dCDP ⇌ cytidine + dCTP(3-)  (intracellular)
   Genes: PORAS_RS00515 [Poras_0104] or udk [Poras_0295]

17. dUTP:cytidine 5'-phosphotransferase (MNXR59360_i), EC 2.7.1.48
   2 H(+) + CMP + dUDP ⇌ cytidine + dUTP(3-)  (intracellular)
   Genes: PORAS_RS00515 [Poras_0104] or udk [Poras_0295]

18. Cytidine-5'-monophosphate phosphohydrolase (MNXR3877_i), EC 3.1.3.1, 3.1.3.2, 3.1.3.5
   H2O + CMP ⇌ cytidine + phosphate  (intracellular)
   Genes: surE [Poras_0221] or PORAS_RS06250 [Poras_1249]

19. Cytidine aminohydrolase (MNXR1374_i), EC 3.5.4.5
   H(+) + H2O + cytidine ⇌ NH4(+) + uridine  (intracellular)
   Genes: cdd [Poras_1692] or MetaCyc_GJ3V_1747_MONOMER

20. UTP:ammonia ligase (ADP-forming) (MNXR1317_i), EC 6.3.4.2
   2 H(+) + CTP(3-) + ADP + phosphate ⇌ UTP (3-) + NH4(+) + ATP  (intracellular)
   Genes: PORAS_RS05485 [Poras_1094]

21. dCMP aminohydrolase (MNXR1461_i), EC 3.5.4.12, 3.5.4.14
   H(+) + H2O + dCMP(2-) ⇌ NH4(+) + dUMP  (intracellular)
   Genes: PORAS_RS02435 [Poras_0499]

22. dUTP nucleotidohydrolase (MNXR1816_i), EC 3.6.1.19, 3.6.1.23
   H2O + dUTP(3-) ⇌ H(+) + diphosphate(3-) + dUMP  (intracellular)
   Genes: dut [Poras_1413] or rdgB [Poras_1445] or mazG [Poras_1465] or MetaCyc_GJ3V_1461_MONOMER

23. 5,10-Methylenetetrahydrofolate:dUMP C-methyltransferase (MNXR5095_i), EC 2.1.1.45
   (6R)-5,10-methylenetetrahydrofolate + dUMP ⇌ dTMP + dihydrofolate(2-)  (intracellular)
   Genes: PORAS_RS08025 [Poras_1612] or MetaCyc_GJ3V_1666_MONOMER

24. Thymidylate 5'-phosphohydrolase (MNXR3878_i), EC 3.1.3.35, 3.1.3.5
   H2O + dTMP ⇌ thymidine + phosphate  (intracellular)
   Genes: surE [Poras_0221] or PORAS_RS06250 [Poras_1249]

25. ATP:thymidine 5'-phosphotransferase (MNXR5091_i), EC 2.7.1.21
   H(+) + dTMP + ADP ⇌ ATP + thymidine  (intracellular)

26. thymidine:phosphate deoxy-alpha-D-ribosyltransferase (MNXR5093_i), EC 2.4.2.2, 2.4.2.4
   thymidine + phosphate ⇌ thymine + 2-deoxy-alpha-D-ribose 1-phosphate(2-)  (intracellular)

27. deoxyuridine:orthophosphate 2-deoxy-D-ribosyltransferase (MNXR1813_i), EC 2.4.2.1, 2.4.2.2, 2.4.2.23, 2.4.2.4
   2'-deoxyuridine + phosphate ⇌ uracil + 2-deoxy-alpha-D-ribose 1-phosphate(2-)  (intracellular)
   Genes: PORAS_RS03745 [Poras_0750]

28. Uridine:phosphate alpha-D-ribosyltransferase (MNXR4548_i), EC 2.4.2.2, 2.4.2.3
   uridine + phosphate ⇌ uracil + alpha-D-ribose 1-phosphate(2-)  (intracellular)
   Genes: PORAS_RS08290 [Poras_1665] or MetaCyc_GJ3V_1720_MONOMER

29. Cytosine aminohydrolase (MNXR1306_i), EC 3.5.4.1
   H(+) + H2O + cytosine ⇌ NH4(+) + uracil  (intracellular)

30. Deoxycytidine aminohydrolase (MNXR1478_i), EC 3.5.4.14, 3.5.4.5
   H(+) + H2O + 2'-deoxycytidine ⇌ NH4(+) + 2'-deoxyuridine  (intracellular)
   Genes: cdd [Poras_1692]

31. dCTP aminohydrolase (MNXR1475_i), EC 3.5.4.13, 3.5.4.14
   H(+) + H2O + dCTP(3-) ⇌ NH4(+) + dUTP(3-)  (intracellular)

32. dUTP:uridine 5'-phosphotransferase (MNXR59355_i), EC 2.7.1.48
   2 H(+) + dUDP + UMP(2-) ⇌ uridine + dUTP(3-)  (intracellular)
   Genes: PORAS_RS00515 [Poras_0104] or udk [Poras_0295]

33. 2'-Deoxyuridine 5'-triphosphate:oxydized-thioredoxin 2'-oxidoreductase (MNXR4651_i), EC 1.17.4.2
   thioredoxin disulfide + H2O + dUTP(3-) ⇌ UTP (3-) + thioredoxin  (intracellular)
   Genes: PORAS_RS06985 [Poras_1404]

34. 2'-Deoxyuridine 5'-diphosphate:oxidized-thioredoxin 2'-oxidoreductase (MNXR55892_i), EC 1.17.4.1
   thioredoxin + UDP ⇌ thioredoxin disulfide + H2O + dUDP  (intracellular)
   Genes: PORAS_RS06185 [Poras_1236] or MetaCyc_GJ3V_1281_MONOMER

35. ATP:dUDP phosphotransferase (MNXR55763_i), EC 2.7.4.6
   H(+) + ATP + dUDP ⇌ dUTP(3-) + ADP  (intracellular)

36. NADPH:oxidized-thioredoxin oxidoreductase (MNXR5117_i), EC 1.6.4.5, 1.8.1.9
   H(+) + thioredoxin disulfide + NADPH ⇌ thioredoxin + NADP(+)  (intracellular)
   Genes: trxB [Poras_0653] or MetaCyc_GJ3V_674_MONOMER

37. 2'-Deoxyuridine 5'-triphosphate:oxydized-thioredoxin 2'-oxidoreductase (MNXR4649_i), EC 1.17.4.2
   thioredoxin + CTP(3-) ⇌ thioredoxin disulfide + H2O + dCTP(3-)  (intracellular)
   Genes: PORAS_RS06985 [Poras_1404]

38. dCTP:uridine 5'-phosphotransferase (MNXR59354_i), EC 2.7.1.48
   2 H(+) + dCDP + UMP(2-) ⇌ uridine + dCTP(3-)  (intracellular)
   Genes: PORAS_RS00515 [Poras_0104] or udk [Poras_0295]

39. Deoxycytidine triphosphate:DNA deoxynucleotidyltransferase (DNA-directed) (MNXR14584_i), EC 2.7.7.7
   diphosphate(3-) + DNA ⇌ dCTP(3-) + DNA  (intracellular)
   Genes: dnaX [Poras_0391] or PORAS_RS02620 [Poras_0537] or PORAS_RS02625 [Poras_0538] or dnaE [Poras_0772] or PORAS_RS04190 [Poras_0840] or holA [Poras_1028] or polA [Poras_1046]

40. ATP:dCDP phosphotransferase (MNXR55764_i), EC 2.7.4.6
   H(+) + ATP + dCDP ⇌ dCTP(3-) + ADP  (intracellular)

41. deoxythymidine triphosphate:DNA deoxynucleotidyltransferase (DNA-directed) (MNXR14585_i), EC 2.7.7.7
   diphosphate(3-) + DNA ⇌ dTTP(3-) + DNA  (intracellular)
   Genes: dnaX [Poras_0391] or PORAS_RS02620 [Poras_0537] or PORAS_RS02625 [Poras_0538] or dnaE [Poras_0772] or PORAS_RS04190 [Poras_0840] or holA [Poras_1028] or polA [Poras_1046]

42. dTTP:uridine 5'-phosphotransferase (MNXR59320_i), EC 2.7.1.48
   2 H(+) + dTDP + UMP(2-) ⇌ uridine + dTTP(3-)  (intracellular)
   Genes: PORAS_RS00515 [Poras_0104] or udk [Poras_0295]

43. ATP:dTDP phosphotransferase (MNXR55761_i), EC 2.7.4.6
   H(+) + dTDP + ATP ⇌ dTTP(3-) + ADP  (intracellular)

44. dATP:uridine 5'-phosphotransferase (MNXR59266_i), EC 2.7.1.48
   H(+) + dADP + UMP(2-) ⇌ dATP + uridine  (intracellular)
   Genes: PORAS_RS00515 [Poras_0104] or udk [Poras_0295]

45. dGTP:uridine 5'-phosphotransferase (MNXR59295_i), EC 2.7.1.48
   2 H(+) + dGDP + UMP(2-) ⇌ uridine + dGTP(3-)  (intracellular)
   Genes: PORAS_RS00515 [Poras_0104] or udk [Poras_0295]

46. Uridine 5'-monophosphate phosphohydrolase (MNXR3875_i), EC 3.1.3.1, 3.1.3.2, 3.1.3.25, 3.1.3.31, 3.1.3.5, 3.1.4.16
   H2O + UMP(2-) ⇌ uridine + phosphate  (intracellular)
   Genes: surE [Poras_0221] or PORAS_RS06250 [Poras_1249]

47. 2'-Deoxycytidine diphosphate:oxidized-thioredoxin 2'-oxidoreductase (MNXR55890_i), EC 1.17.4.1
   thioredoxin + CDP ⇌ thioredoxin disulfide + H2O + dCDP  (intracellular)
   Genes: PORAS_RS06185 [Poras_1236]

48. ATP:dCMP phosphotransferase (MNXR55188_i), EC 2.7.4.14, 2.7.4.25, 2.7.4.-
   dCDP + ADP ⇌ dCMP(2-) + ATP  (intracellular)
   Genes: cmk [Poras_1082] or MetaCyc_GJ3V_1748_MONOMER or MetaCyc_GJ3V_1122_MONOMER

49. 2'-Deoxycytidine 5'-monophosphate phosphohydrolase (MNXR3876_i), EC 3.1.3.-, 3.1.3.5
   H2O + dCMP(2-) ⇌ 2'-deoxycytidine + phosphate  (intracellular)
   Genes: surE [Poras_0221] or PORAS_RS06250 [Poras_1249]

50. dCDP nucleotidohydrolase (MNXR55753_i), EC 3.6.1.12, 3.6.1.15, 3.6.1.19, 3.6.1.6, 3.6.1.9
   H2O + dCDP ⇌ H(+) + dCMP(2-) + phosphate  (intracellular)
   Genes: cmk [Poras_1082]

51. UTP:RNA uridylyltransferase (MNXR59158_i), EC 2.7.7.48, 2.7.7.52, 2.7.7.6
   diphosphate(3-) + A 3'-phosphopolynucleotide ⇌ UTP (3-) + A 3'-phosphopolynucleotide  (intracellular)
   Genes: PORAS_RS01680 [Poras_0342] or rpoC [Poras_0737] or rpoB [Poras_0738]

52. polyribonucleotide:phosphate uridylyltransferase (MNXR59153_i), EC 2.7.7.8
   UDP + A 3'-phosphopolynucleotide ⇌ A 3'-phosphopolynucleotide + phosphate  (intracellular)
   Genes: PORAS_RS01955 [Poras_0399]

53. CTP:RNA cytidylyltransferase (DNA-directed) (MNXR59157_i), EC 2.7.7.48, 2.7.7.6
   A 3'-phosphopolynucleotide + CTP(3-) ⇌ diphosphate(3-) + A 3'-phosphopolynucleotide  (intracellular)
   Genes: PORAS_RS01680 [Poras_0342] or rpoC [Poras_0737] or rpoB [Poras_0738]

54. polyribonucleotide:phosphate cytidylyltransferase (MNXR59155_i), EC 2.7.7.8
   CDP + A 3'-phosphopolynucleotide ⇌ A 3'-phosphopolynucleotide + phosphate  (intracellular)
   Genes: PORAS_RS01955 [Poras_0399]

55. Uridine triphosphate pyrophosphohydrolase (MNXR3903_i), EC 3.1.3.31, 3.1.4.1, 3.6.1.19, 3.6.1.23, 3.6.1.8, 3.6.1.9
   H(+) + diphosphate(3-) + UMP(2-) ⇌ UTP (3-) + H2O  (intracellular)
   Genes: rdgB [Poras_1445] or mazG [Poras_1465]

56. UTP:L-glutamine amido-ligase (ADP-forming) (MNXR32700_i), EC 6.3.4.2
   2 H(+) + CTP(3-) + ADP + L-glutamate + phosphate ⇌ UTP (3-) + H2O + ATP + L-glutamine zwitterion  (intracellular)
   Genes: PORAS_RS05485 [Poras_1094] or MetaCyc_GJ3V_1137_MONOMER

57. hydrogen-carbonate:L-glutamine amido-ligase (ADP-forming, carbamate-phosphorylating) (MNXR33037_i), EC 6.3.5.5
   H2O + 2 ATP + L-glutamine zwitterion + bicarbonate ⇌ 2 H(+) + carbamoyl phosphate(2-) + 2 ADP + L-glutamate + phosphate  (intracellular)
   Genes: carB [Poras_1090] or carA [Poras_1091] or MetaCyc_GJ3V_1134_MONOMER

58. carbamoyl-phosphate:L-aspartate carbamoyltransferase (MNXR856_i), EC 2.1.3.2
   H(+) + N-carbamoyl-L-aspartate(2-) + phosphate ⇌ carbamoyl phosphate(2-) + L-aspartate(1-)  (intracellular)
   Genes: pyrI [Poras_1495] or pyrB [Poras_1496] or MetaCyc_GJ3V_1545_MONOMER or MetaCyc_GJ3V_1546_MONOMER

59. UTP phosphohydrolase (MNXR55756_i), EC 3.1.3.31, 3.1.3.8, 3.6.1.15, 3.6.1.28, 3.6.1.3, 3.6.1.39, 3.6.1.5, 3.6.1.6, 3.6.1.9, 3.6.3.44, 3.6.4.1, 3.6.4.12, 3.6.4.13, 3.6.4.2, 3.6.4.8, 3.6.4.9
   H(+) + H(+) + UDP + phosphate ⇌ UTP (3-) + H2O  (intracellular)
   Genes: MetaCyc_GJ3V_1493_MONOMER

60. ATP:UDP phosphotransferase (MNXR55759_i), EC 2.7.4.6
   H(+) + UDP + ATP ⇌ UTP (3-) + ADP  (intracellular)

61. ATP:dTMP phosphotransferase (MNXR55303_i), EC 2.7.4.12, 2.7.4.9
   dTDP + ADP ⇌ dTMP + ATP  (intracellular)

62. UDP phosphohydrolase (MNXR55754_i), EC 3.1.3.31, 3.6.1.15, 3.6.1.22, 3.6.1.42, 3.6.1.5, 3.6.1.6, 3.6.1.9, 3.6.4.9
   UDP + H2O ⇌ H(+) + UMP(2-) + phosphate  (intracellular)

63. (S)-dihydroorotate:fumarate oxidoreductase (MNXR9364_i), EC 1.3.98.1
   orotate + succinate(2-) ⇌ (S)-dihydroorotate + fumarate(2-)  (intracellular)
   Genes: PORAS_RS00305 [Poras_0063] or PORAS_RS06495 [Poras_1298] or MetaCyc_GJ3V_1344_MONOMER

64. (S)-dihydroorotate amidohydrolase (MNXR1576_i), EC 3.5.2.3
   H2O + (S)-dihydroorotate ⇌ H(+) + N-carbamoyl-L-aspartate(2-)  (intracellular)
   Genes: PORAS_RS00610 [Poras_0122] or MetaCyc_GJ3V_126_MONOMER

65. (S)-dihydroorotate:quinone oxidoreductase (MNXR59294_i), EC 1.3.5.2
   orotate + a quinol ⇌ a quinone + (S)-dihydroorotate  (intracellular)
   Genes: PORAS_RS00305 [Poras_0063] or PORAS_RS06495 [Poras_1298]

66. (S)-dihydroorotate:NAD+ oxidoreductase (MNXR5700_i), EC 1.3.1.14, 1.3.3.2, 1.3.99.11
   H(+) + NADH(2-) + orotate ⇌ (S)-dihydroorotate + NAD(+)  (intracellular)
   Genes: PORAS_RS00305 [Poras_0063] or PORAS_RS06495 [Poras_1298] or MetaCyc_GJ3V_1344_MONOMER

67. 2',3'-Cyclic UMP 3'-nucleotidohydrolase (MNXR34_i), EC 3.1.4.16
   H2O + 2',3'-cyclic UMP ⇌ H(+) + 3'-UMP  (intracellular)
   Genes: PORAS_RS01150 [Poras_0233]

68. 2',3'-Cyclic CMP 3'-nucleotidohydrolase (MNXR35_i), EC 3.1.4.16
   H2O + 2',3'-cyclic CMP ⇌ H(+) + 3'-CMP  (intracellular)
   Genes: PORAS_RS01150 [Poras_0233]

69. ATP:CMP phosphotransferase (MNXR55182_i), EC 2.7.4.14, 2.7.4.25, 2.7.4.3
   CDP + ADP ⇌ ATP + CMP  (intracellular)
   Genes: cmk [Poras_1082] or MetaCyc_GJ3V_1748_MONOMER or MetaCyc_GJ3V_1122_MONOMER

70. CTP phosphohydrolase (MNXR55788_i), EC 3.1.3.2, 3.1.3.8, 3.1.4.16, 3.1.4.37, 3.6.1.15, 3.6.1.28, 3.6.1.3, 3.6.1.5, 3.6.1.6, 3.6.1.9, 3.6.3.44, 3.6.4.1, 3.6.4.12, 3.6.4.13, 3.6.4.2, 3.6.4.8, 3.6.4.9
   H2O + CTP(3-) ⇌ H(+) + CDP + phosphate  (intracellular)
   Genes: MetaCyc_GJ3V_1493_MONOMER

71. ATP:CDP phosphotransferase (MNXR55760_i), EC 2.7.4.3, 2.7.4.6
   H(+) + CDP + ATP ⇌ CTP(3-) + ADP  (intracellular)

72. CDP phosphohydrolase (MNXR59079_i), EC 3.1.3.2, 3.1.3.31, 3.1.4.16, 3.1.4.37, 3.6.1.15, 3.6.1.5, 3.6.1.6, 3.6.1.9, 3.6.4.9
   H2O + CDP ⇌ H(+) + CMP + phosphate  (intracellular)